iECSF_1327 (pascalaldo/bigg_models_data): Transport, Outer Membrane
Organism: an organism or community that the file does not name
46 reactions and 24 genes.

1. 1,4-alpha-D-glucan transport via diffusion (extracellular to periplasm) irreversible, EC 2.4.1.161
   1,4-alpha-D-glucan [extracellular space] => 1,4-alpha-D-glucan [periplasm]
   Genes: ECSF_3893

2. N-acetylneuraminate transport via diffusion (extracellular to periplasm)
   N-Acetylneuraminate [extracellular space] <=> N-Acetylneuraminate [periplasm]
   Genes: ECSF_4251 or ECSF_0850 or ECSF_2097

3. adenosine transport via diffusion (extracellular to periplasm)
   Adenosine [extracellular space] <=> Adenosine [periplasm]
   Genes: ECSF_0371

4. Adenosylcobalimin transport via ton system (extermal)
   Adenosylcobalamin [extracellular space] + H+ [periplasm] => Adenosylcobalamin [periplasm] + H+ [cytosol]
   Genes: ECSF_3829 and (ECSF_1233 and ECSF_2834 and ECSF_2835)

5. aerobactin secretion (to extracellular)
   aerobactin minus Fe3 [periplasm] + H+ [periplasm] => aerobactin minus Fe3 [extracellular space] + H+ [cytosol]

6. aerobactin transport via ton system (extracellular)
   Aerobactin [extracellular space] + H+ [periplasm] => Aerobactin [periplasm] + H+ [cytosol]

7. Cobinamide transport via ton system (extermal)
   Cobinamide [extracellular space] + H+ [periplasm] => Cobinamide [periplasm] + H+ [cytosol]
   Genes: ECSF_3829 and (ECSF_1233 and ECSF_2834 and ECSF_2835)

8. Cob(1)alamin transport via ton system (extermal)
   Cob(I)alamin [extracellular space] + H+ [periplasm] => H+ [cytosol] + Cob(I)alamin [periplasm]
   Genes: ECSF_3829 and (ECSF_1233 and ECSF_2834 and ECSF_2835)

9. Chloramphenicol transport via TolC system
   Chloramphenicol [periplasm] + H+ [periplasm] => Chloramphenicol [extracellular space] + H+ [cytosol]
   Genes: ECSF_0423 and ECSF_2322 and ECSF_2877

10. Coprogen transport via ton system (extracellular)
   coprogen [extracellular space] + H+ [periplasm] => H+ [cytosol] + coprogen [periplasm]
   Genes: ECSF_1001 and (ECSF_1233 and ECSF_2834 and ECSF_2835)

11. copper transport out via proton antiport
   H+ [extracellular space] + Cu+ [cytosol] => Cu+ [extracellular space] + H+ [cytosol]
   Genes: ECSF_0502 and ECSF_0503 and ECSF_0504 and ECSF_0505

12. deoxyadenosine transport via diffusion (extracellular to periplasm)
   Deoxyadenosine [extracellular space] <=> Deoxyadenosine [periplasm]
   Genes: ECSF_0371

13. deoxycytidine transport via diffusion (extracellular to periplasm)
   Deoxycytidine [extracellular space] <=> Deoxycytidine [periplasm]
   Genes: ECSF_0371

14. Fatty acid (dodecanoate) transport via facilitated irreversible diffusion (extracellular to periplasm)
   Dodecanoate (n-C12:0) [extracellular space] => Dodecanoate (n-C12:0) [periplasm]
   Genes: ECSF_2220

15. Doxorubicin transport via TolC system
   H+ [periplasm] + doxorubicin [periplasm] => doxorubicin [extracellular space] + H+ [cytosol]
   Genes: ECSF_0423 and ECSF_2322 and ECSF_2877

16. deoxyuridine transport via diffusion (extracellular to periplasm)
   Deoxyuridine [extracellular space] <=> Deoxyuridine [periplasm]
   Genes: ECSF_0371

17. ferric 2,3-dihydroxybenzoylserine transport via ton system (extracellular)
   ferric 2,3-dihydroxybenzoylserine [extracellular space] + H+ [periplasm] => H+ [cytosol] + ferric 2,3-dihydroxybenzoylserine [periplasm]
   Genes: (ECSF_0731 and (ECSF_1233 and ECSF_2834 and ECSF_2835)) or (ECSF_2037 and (ECSF_1233 and ECSF_2834 and ECSF_2835))

18. Fe(III)hydroxamine transport via ton system (extracellular)
   Fe(III)hydroxamate [extracellular space] + H+ [periplasm] => Fe(III)hydroxamate [periplasm] + H+ [cytosol]
   Genes: ECSF_0167 and (ECSF_1233 and ECSF_2834 and ECSF_2835)

19. ferrichrome transport via ton system (extracellular)
   Ferrichrome [extracellular space] + H+ [periplasm] => H+ [cytosol] + Ferrichrome [periplasm]
   Genes: ECSF_0167 and (ECSF_1233 and ECSF_2834 and ECSF_2835)

20. Fe-enterobactin transport via ton system (extracellular)
   Fe-enterobactin [extracellular space] + H+ [periplasm] => H+ [cytosol] + Fe-enterobactin [periplasm]
   Genes: ECSF_0524 and (ECSF_1233 and ECSF_2834 and ECSF_2835)

21. ferroxamine transport via ton system (extracellular)
   ferroxamine [extracellular space] + H+ [periplasm] => ferroxamine [periplasm] + H+ [cytosol]
   Genes: ECSF_0167 and (ECSF_1233 and ECSF_2834 and ECSF_2835)

22. Fusidic acid transport via TolC system
   fusidic acid [periplasm] + H+ [periplasm] => H+ [cytosol] + fusidic acid [extracellular space]
   Genes: ECSF_0423 and ECSF_2322 and ECSF_2877

23. D-glucose transport via diffusion (extracellular to periplasm) irreversible
   D-Glucose [extracellular space] => D-Glucose [periplasm]
   Genes: ECSF_3893

24. Guanine transport via diffusion (extracellular to periplasm)
   Guanine [extracellular space] <=> Guanine [periplasm]
   Genes: ECSF_0371

25. Hexadecanoate transport via facilitated irreversible diffusion (extracellular to periplasm)
   Hexadecanoate (n-C16:0) [extracellular space] => Hexadecanoate (n-C16:0) [periplasm]
   Genes: ECSF_2220

26. Hexadecenoate transport via facilitated irreversible diffusion (extracellular to periplasm)
   Hexadecenoate (n-C16:1) [extracellular space] => Hexadecenoate (n-C16:1) [periplasm]
   Genes: ECSF_2220

27. inosine transport via diffusion (extracellular to periplasm)
   Inosine [extracellular space] <=> Inosine [periplasm]
   Genes: ECSF_0371

28. maltohexaose transport via diffusion (extracellular to periplasm) irreversible
   Maltohexaose [extracellular space] => Maltohexaose [periplasm]
   Genes: ECSF_3893

29. maltopentaoseMaltotriose transport via diffusion (extracellular to periplasm) irreversible
   Maltopentaose [extracellular space] => Maltopentaose [periplasm]
   Genes: ECSF_3893

30. Maltotriose transport via diffusion (extracellular to periplasm) irreversible
   Maltotriose [extracellular space] => Maltotriose [periplasm]
   Genes: ECSF_3893

31. maltotetraoseMaltotriose transport via diffusion (extracellular to periplasm) irreversible
   Maltotetraose [extracellular space] => Maltotetraose [periplasm]
   Genes: ECSF_3893

32. maltoseMaltotriose transport via diffusion (extracellular to periplasm) irreversible
   Maltose [extracellular space] => Maltose [periplasm]
   Genes: ECSF_3893

33. Minocycline transport via TolC system
   H+ [periplasm] + minocycline [periplasm] => minocycline [extracellular space] + H+ [cytosol]
   Genes: ECSF_0423 and ECSF_2322 and ECSF_2877

34. myo-inositol phosphate transport via diffusion (extracellular to periplasm)
   myo-Inositol hexakisphosphate [extracellular space] => myo-Inositol hexakisphosphate [periplasm]

35. Octadecanoate transport via facilitated irreversible diffusion (extracellular to periplasm)
   octadecanoate (n-C18:0) [extracellular space] => octadecanoate (n-C18:0) [periplasm]
   Genes: ECSF_2220

36. Octadecenoate (n-C18:1) transport via facilitated irreversible diffusion (extracellular to periplasm)
   octadecenoate (n-C18:1) [extracellular space] => octadecenoate (n-C18:1) [periplasm]
   Genes: ECSF_2220

37. protoheme transport irreversible out via diffusion (periplasm to extracellular)
   Protoheme [periplasm] => Protoheme [extracellular space]

38. Tetradecanoate transport via facilitated irreversible diffusion (extracellular to periplasm)
   tetradecanoate (n-C14:0) [extracellular space] => tetradecanoate (n-C14:0) [periplasm]
   Genes: ECSF_2220

39. Tetradecenoate transport via facilitated irreversible diffusion (extracellular to periplasm)
   tetradecenoate (n-C14:1) [extracellular space] => tetradecenoate (n-C14:1) [periplasm]
   Genes: ECSF_2220

40. Tetracycline transport via TolC system
   tetracycline [periplasm] + H+ [periplasm] => tetracycline [extracellular space] + H+ [cytosol]
   Genes: ECSF_0423 and ECSF_2322 and ECSF_2877

41. uridine transport via diffusion (extracellular to periplasm)
   Uridine [extracellular space] <=> Uridine [periplasm]
   Genes: ECSF_0371

42. 4-hydroxyphenylacetate transport via diffusion (extracellular to periplasm)
   4-Hydroxyphenylacetate [extracellular space] <=> 4-Hydroxyphenylacetate [periplasm]
   Genes: ECSF_0244 or ECSF_0850 or ECSF_1329 or ECSF_2097

43. Novobiocin transport via diffusion (extracellular to periplasm)
   novobiocin [extracellular space] <=> novobiocin [periplasm]
   Genes: none (spontaneous)

44. Novobiocin transport via TolC system
   novobiocin [periplasm] + H+ [periplasm] => H+ [cytosol] + novobiocin [extracellular space]
   Genes: ECSF_0423 and ECSF_2322 and ECSF_2877

45. Rifampin transport via diffusion (extracellular to periplasm)
   rifampin [extracellular space] <=> rifampin [periplasm]
   Genes: none (spontaneous)

46. Rifampin transport via TolC system
   rifampin [periplasm] + H+ [periplasm] => H+ [cytosol] + rifampin [extracellular space]
   Genes: ECSF_0423 and ECSF_2322 and ECSF_2877

Genes: ECSF_3893, ECSF_4251, ECSF_0850, ECSF_2097, ECSF_0371, ECSF_3829, ECSF_1233, ECSF_2834, ECSF_2835, ECSF_0423, ECSF_2322, ECSF_2877, ECSF_1001, ECSF_0502, ECSF_0503, ECSF_0504, ECSF_0505, ECSF_2220, ECSF_0731, ECSF_2037, ECSF_0167, ECSF_0524, ECSF_0244, ECSF_1329